Pantothenate and CoA biosynthesis in Bartonella australis AUST/NH1
Subsystem of KBase model GCF_000341355.1, a genome-scale metabolic model of Bartonella australis AUST/NH1. It holds 11 reactions and 8 genes.
The model file names no subsystems; reactions are grouped by the subsystem or pathway that their identifiers have in BiGG, VMH, KEGG or MetaCyc, so a group may be only a fragment of its pathway.

- CoA + apo-ACP <-> Adenosine 3-5-bisphosphate + ACP in the cytosol. CoA:apo-[acyl-carrier-protein] pantetheinephosphotransferase (EC 2.7.8.-, 2.7.8.7), encoded by BANH1_RS02300.
- ATP + PAN <-> ADP + H+ + 4-phosphopantothenate in the cytosol. ATP:pantothenate 4'-phosphotransferase (EC 2.7.1.33), encoded by BANH1_RS00705.
- CTP + L-Cysteine + 4-phosphopantothenate -> PPi + CMP + 2 H+ + (R)-4'-Phosphopantothenoyl-L-cysteine in the cytosol. (R)-4'-Phosphopantothenate:L-cysteine ligase (EC 6.3.2.5), encoded by BANH1_RS00170.
- H+ + (R)-4'-Phosphopantothenoyl-L-cysteine -> CO2 + Phosphopantetheine in the cytosol. N-[(R)-4'-Phosphopantothenoyl]-L-cysteine carboxy-lyase (EC 4.1.1.36), encoded by BANH1_RS00170.
- ATP + Phosphopantetheine <-> PPi + Dephospho-CoA in the cytosol. ATP:pantetheine-4'-phosphate adenylyltransferase (EC 2.7.7.3), encoded by BANH1_RS03985.
- ATP + Dephospho-CoA -> ADP + CoA + H+ in the cytosol. ATP:dephospho-CoA 3'-phosphotransferase (EC 2.7.1.24), encoded by BANH1_RS00020.
- ATP + L-Cysteine + 4-phosphopantothenate -> PPi + AMP + 2 H+ + (R)-4'-Phosphopantothenoyl-L-cysteine in the cytosol. (R)-4'-Phosphopantothenate:L-cysteine ligase (EC 6.3.2.5, 6.3.2.51), encoded by BANH1_RS00170.
- NADP + Pantoate <-> NADPH + H+ + 2-Dehydropantoate in the cytosol. (R)-Pantoate:NADP+ 2-oxidoreductase (EC 1.1.1.169), encoded by BANH1_RS04330.
- H2O + 3-Methyl-2-oxobutanoate + 5-10-Methylenetetrahydrofolate <-> Tetrahydrofolate + 2-Dehydropantoate in the cytosol. 5,10-Methylenetetrahydrofolate:3-methyl-2-oxobutanoate hydroxymethyltransferase (EC 2.1.2.11), encoded by BANH1_RS02330.
- NADPH + H+ + ALCTT <-> NADP + 2,3-Dihydroxy-isovalerate in the cytosol. 2,3-Dihydroxy-3-methylbutanoate:NADP+ oxidoreductase (isomerizing) (EC 1.1.1.86), encoded by BANH1_RS04330.
- 2,3-Dihydroxy-isovalerate -> H2O + 3-Methyl-2-oxobutanoate in the cytosol. 2,3-Dihydroxy-3-methylbutanoate hydro-lyase (EC 4.2.1.9), encoded by BANH1_RS00540.

Genes: BANH1_RS00170, BANH1_RS00540, BANH1_RS00020, BANH1_RS03985, BANH1_RS02300, BANH1_RS00705, BANH1_RS04330, BANH1_RS02330